Bifidobacterium stercoris ATCC 43183 (AlGepe/BioDataAnalysis): Thiamine metabolism
Organism: Bacteroides stercoris
5 reactions and 7 genes.

1. hydroxyethylthiazole kinase, EC 2.7.1.50
   ATP + 4-Methyl-5-(2-hydroxyethyl)-thiazole -> proton + ADP + 4-Methyl-5-(2-phosphoethyl)-thiazole  (cytosol)
   Genes: g.239977.CDS.911

2. thiamine-phosphate diphosphorylase, EC 2.5.1.3
   proton + 4-Methyl-5-(2-phosphoethyl)-thiazole + 2-Methyl-4-amino-5-hydroxymethylpyrimidine diphosphate -> Diphosphate + Thiamin monophosphate  (cytosol)
   Genes: g.239977.CDS.968

3. phosphomethylpyrimidine kinase, EC 2.7.4.7
   ATP + 4-Amino-2-methyl-5-phosphomethylpyrimidine -> ADP + 2-Methyl-4-amino-5-hydroxymethylpyrimidine diphosphate  (cytosol)
   Genes: g.239977.CDS.63

4. thiazole phosphate synthesis
   ATP + L-cysteine + 1-deoxy-D-xylulose 5-phosphate + L-tyrosine -> Water + proton + carbon dioxide + AMP + Diphosphate + L-alanine + 4-Methyl-5-(2-phosphoethyl)-thiazole + 4-Hydroxy-benzyl alcohol  (cytosol)
   Genes: g.239977.CDS.1481 and g.239977.CDS.1167 and unknown genes and g.239977.CDS.1650 and unknown gene

5. Thiamin pyrophosphokinase (EC 2.7.6.2), EC 4.2.3.1
   ATP + Thiamin -> proton + AMP + Thiamine diphosphate  (cytosol)
   Genes: g.239977.CDS.614